# Cardiolipin Biosynthesis CL(20:5(5Z,8Z,11Z,14Z,17Z)/14:0/20:5(5Z,8Z,11Z,14Z,17Z)/16:0) (SMP0229491)

Organism: Homo sapiens
Category: Metabolite Pathway / Metabolic

## Description
Cardiolipin (CL) is an important component of the inner mitochondrial membrane where it constitutes about 20% of the total lipid composition. It is essential for the optimal function of numerous enzymes that are involved in mitochondrial energy metabolism (Wikipedia). Cardiolipin biosynthesis occurs mainly in the mitochondria, but there also exists an alternative synthesis route for CDP-diacylglycerol that takes place in the endoplasmic reticulum. This second route may supplement this pathway. All membrane-localized enzymes are coloured dark green in the image. First, dihydroxyacetone phosphate (or glycerone phosphate) from glycolysis is used by the cytosolic enzyme glycerol-3-phosphate dehydrogenase [NAD(+)] to synthesize sn-glycerol 3-phosphate. Second, the mitochondrial outer membrane enzyme glycerol-3-phosphate acyltransferase esterifies an acyl-group to the sn-1 position of sn-glycerol 3-phosphate to form 1-acyl-sn-glycerol 3-phosphate (lysophosphatidic acid or LPA). Third, the enzyme 1-acyl-sn-glycerol-3-phosphate acyltransferase converts LPA into phosphatidic acid (PA or 1,2-diacyl-sn-glycerol 3-phosphate) by esterifying an acyl-group to the sn-2 position of the glycerol backbone. PA is then transferred to the inner mitochondrial membrane to continue cardiolipin synthesis. Fourth, magnesium-dependent phosphatidate cytidylyltransferase catalyzes the conversion of PA into CDP-diacylglycerol. Fifth, CDP-diacylglycerol--glycerol-3-phosphate 3-phosphatidyltransferase synthesizes phosphatidylglycerophosphate (PGP). Sixth, phosphatidylglycerophosphatase and protein-tyrosine phosphatase dephosphorylates PGP to form phosphatidylglycerol (PG). Last, cardiolipin synthase catalyzes the synthesis of cardiolipin by transferring a phosphatidyl group from a second CDP-diacylglycerol to PG. It requires a divalent metal cation cofactor.

## Reactions among these elements
1. Dihydroxyacetone phosphate + NADH => Glycerol 3-phosphate + NAD; catalysed by Glycerol-3-phosphate dehydrogenase [NAD(+)], cytoplasmic (GPD1)
2. Eicosapentaenoyl-CoA + Glycerol 3-phosphate => Coenzyme A + LysoPA(20:5(5Z,8Z,11Z,14Z,17Z)/0:0); catalysed by Glycerol-3-phosphate acyltransferase (GPAM)

## Proteins
Glycerol-3-phosphate dehydrogenase [NAD(+)], cytoplasmic (GPD1, P21695); 1-Acyl-sn-glycerol-3-phosphate acyltransferase epsilon (AGPAT5, Q9NUQ2); Phosphatidate cytidylyltransferase 2 (CDS2, O95674); CDP-diacylglycerol--glycerol-3-phosphate 3-phosphatidyltransferase, mitochondrial (PGS1, Q32NB8); Phosphatidylglycerophosphatase and protein-tyrosine phosphatase 1 (PTPMT1, Q8WUK0); Cardiolipin synthase (CRLS1, Q9UJA2); Glycerol-3-phosphate acyltransferase

## Genes in the diagram
GPAM

## Metabolites
Coenzyme A; Cytidine monophosphate; Cytidine triphosphate; Dihydroxyacetone phosphate; Eicosapentaenoyl-CoA; Glycerol 3-phosphate; Hydrogen Ion; LysoPA(20:5(5Z,8Z,11Z,14Z,17Z)/0:0); NAD; NADH; PA(20:5(5Z,8Z,11Z,14Z,17Z)/14:0); PG(16:0/16:0); Phosphate; Pyrophosphate; Tetradecanoyl-CoA ; Water

## References
PMID 16678169, PMID 21173190, PMID 22409430, PMID 18238778, PMID 24549054, PMID 7772607, PMID 14702039, PMID 17974005